Terpenoid backbone biosynthesis in Dysgonomonas mossii
Subsystem of 163665.0 (lanl/friendlyNets), a genome-scale metabolic model of Dysgonomonas mossii. It holds 12 reactions and 8 genes.
The model file names no subsystems; reactions are grouped by the subsystem or pathway that their identifiers have in BiGG, VMH, KEGG or MetaCyc, so a group may be only a fragment of its pathway.

1. 1-Deoxy-D-xylulose-5-phosphate isomeroreductase (rxn03958_c0), EC 1.1.1.267
   2-C-methyl-D-erythritol4-phosphate + NADP ⇌ NADPH + H+ + 1-deoxy-D-xylulose5-phosphate  (cytosol)
   Genes: MBN9302036.1 or MBN9303363.1

2. CTP: 2-C-Methyl-D-erythritol 4-phosphate cytidylyltransferase (rxn03907_c0), EC 2.7.7.60
   CTP + 2-C-methyl-D-erythritol4-phosphate → PPi + 4--cytidine5-diphospho-2-C-methyl-D-erythritol  (cytosol)
   Genes: MBN9302319.1

3. ATP:4-(Cytidine 5'-diphospho)-2-C-methyl-D-erythritol 2-phosphotransferase (rxn03908_c0), EC 2.7.1.148
   4--cytidine5-diphospho-2-C-methyl-D-erythritol + ATP → ADP + H+ + 2-phospho-4--cytidine5-diphospho-2-C-methyl-D-erythritol  (cytosol)
   Genes: MBN9302221.1

4. 2-Phospho-4-(cytidine 5'-diphospho)-2-C-methyl-D-erythritol CMP-lyase (cyclizing) (rxn03910_c0), EC 4.6.1.12
   2-phospho-4--cytidine5-diphospho-2-C-methyl-D-erythritol ⇌ 2-C-methyl-D-erythritol2-4-cyclodiphosphate + CMP  (cytosol)
   Genes: MBN9302895.1

5. (E)-4-hydroxy-3-methylbut-2-en-1-yl-diphosphate:oxidized ferredoxinoxidoreductase (hydrating) (rxn14070_c0), EC 1.17.7.1
   2 H+ + 2-C-methyl-D-erythritol2-4-cyclodiphosphate + 2 Reducedferredoxin → H2O + 1-Hydroxy-2-methyl-2-butenyl 4-diphosphate + 2 Oxidizedferredoxin  (cytosol)

6. 1-hydroxy-2-methyl-2-(E)-butenyl 4-diphosphate reductase (dmpp) (rxn08352_c0), EC 1.17.1.2
   1-Hydroxy-2-methyl-2-butenyl 4-diphosphate + NADH + H+ → DMAPP + H2O + NAD  (cytosol)
   Genes: MBN9300790.1

7. Dimethylallyl-diphosphate:isopentenyl-diphosphate (rxn01213_c0), EC 2.5.1.1
   Isopentenyldiphosphate + DMAPP → Geranyldiphosphate + PPi + H+  (cytosol)
   Genes: MBN9300737.1

8. Geranyl-diphosphate:isopentenyl-diphosphate geranyltrans-transferase (rxn01466_c0), EC 2.5.1.10
   Isopentenyldiphosphate + Geranyldiphosphate → PPi + H+ + Farnesyldiphosphate  (cytosol)
   Genes: MBN9300737.1

9. trans,trans-Farnesyl-diphosphate:isopentenyl-diphosphate farnesyltranstransferase (rxn01486_c0), EC 2.5.1.29
   Isopentenyldiphosphate + Farnesyldiphosphate → Geranylgeranyl diphosphate + PPi + H+  (cytosol)
   Genes: MBN9301305.1

10. (2E,6E)-farnesyl-diphosphate:isopentenyl-diphosphate farnesyltranstransferase (adding 5 isopentenyl units) (rxn09037_c0), EC 2.5.1.90
   5 Isopentenyldiphosphate + Farnesyldiphosphate → 5 PPi + 5 H+ + Farnesylfarnesylgeraniol  (cytosol)
   Genes: MBN9300737.1

11. isopentenyl-diphosphate:NAD(P)+ oxidoreductase (rxn04113_c0), EC 1.17.1.2
   NADPH + H+ + 1-Hydroxy-2-methyl-2-butenyl 4-diphosphate → H2O + NADP + Isopentenyldiphosphate  (cytosol)
   Genes: MBN9300790.1

12. (2E,6E)-farnesyl-diphosphate:isopentenyl-diphosphate cistransferase (adding 8 isopentenyl units) (rxn04308_c0), EC 2.5.1.31
   7 Isopentenyldiphosphate + trans,trans,cis-Geranylgeranyl diphosphate → 7 PPi + 7 H+ + Bactoprenyl diphosphate  (cytosol)

Genes: MBN9301305.1, MBN9302036.1, MBN9303363.1, MBN9302895.1, MBN9302221.1, MBN9300790.1, MBN9302319.1, MBN9300737.1